SRR22360824_bin.10 (ParkinsonLab/Chicken_microbiome): thiazole component of thiamine diphosphate biosynthesis II
Organism: an organism or community that the file does not name
3 reactions and 2 genes.

reaction | equation | compartment | EC | gene rule | PMID
1-Deoxy-D-xylulose-5-phosphate pyruvate-lyase (carboxylating) | H+ + Pyruvate + Glyceraldehyde3-phosphate => CO2 + 1-deoxy-D-xylulose5-phosphate | cytosol | 2.2.1.7, 4.1.3.37 | k141_154532_10207_12030 | -
RXN-9787 | L-Cysteine + a [ThiI sulfur-carrier protein]-L-cysteine => L-Alanine + a ThiI persulfide | cytosol | 2.8.1.7 | k141_112215_242_1327 | -
RXN-9788 | a ThiI persulfide + Adenylated-ThiS-Proteins + 2 Reducedferredoxin => AMP + a [ThiI sulfur-carrier protein]-L-cysteine + C-terminal Gly-NH-CH(2)-C(O)SH residue + 2 Oxidizedferredoxin | cytosol | 2.8.1.7 | k141_112215_242_1327 | -

Genes: k141_154532_10207_12030, k141_112215_242_1327